Levchenko2000_MAPK_Scaffold (matthiaskoenig/sbml4humans-core): genome-scale metabolic model of Xenopus laevis
File 014.xml.gz in the GitHub repository matthiaskoenig/sbml4humans-core.
MAPK cascade on a scaffold
Generated by Cellerator Version 1.0 update 2.1203 using Mathematica 4.2 for Mac OS X (June 4, 2002), December 4, 2002 15:06:10, using (PowerMac,PowerPC,Mac OS X,MacOSX,Darwin)

The model has 300 reactions, 86 metabolites and 0 genes. Metabolites by compartment: cytoplasm 86.

Subsystems (reactions, genes):
- Reactions with no subsystem: 300, 0